anhydromuropeptides recycling I in Klebsiella variicola
Subsystem of Klebsiella_variicola_Metacyc (JunGeng/Microbiota-D3), a genome-scale metabolic model of Klebsiella variicola. It holds 12 reactions and 16 genes.

- GlcNAc-1,6-anhMurNAc-L-Ala-gamma-D-Glu-DAP-D-Ala + H2O -> N-acetyl-beta-D-glucosamine-1,6-anhydro-N-acetyl-beta-D-muramate + L-alanyl-gamma-D-glutamyl-meso-2,6-diaminopimeloyl-D-alanine in the system. anhydro-N-acetylmuramoyl-L-alanine amidase;1,6-anhydro-N-acetylmuramoyl-L-alanine amidase (EC 3.5.1.28), encoded by WP_008805827.1 or WP_012968932.1.
- N-acetyl-beta-D-glucosamine-1,6-anhydro-N-acetyl-beta-D-muramate + H2O -> 1,6-anhydro-N-acetyl-beta-muramate + N-acetyl-beta-D-glucosamine in the system. beta-N-acetylhexosaminidase;glcNAc-1,6-anhMurNAcaminidase (EC 3.2.1.52), encoded by WP_012542235.1.
- ATP + 1,6-anhydro-N-acetyl-beta-muramate + H2O -> ADP + N-acetyl-D-muramate 6-phosphate + H+ in the system. anhydro-N-acetylmuramic acid kinase (EC 2.7.1.170), encoded by WP_008804634.1.
- N-acetyl-D-muramate 6-phosphate + H2O <-> (R)-lactate + N-Acetyl-D-glucosamine 6-phosphate in the system. N-acetylmuramic acid 6-phosphate etherase (EC 4.2.1.126), encoded by WP_008805041.1 or WP_012967024.1.
- N-Acetyl-D-glucosamine 6-phosphate + H2O -> acetate + D-Glucosamine phosphate in the system. N-acetylglucosamine-6-phosphate deacetylase (EC 3.5.1.25), encoded by WP_012542447.1.
- D-Glucosamine phosphate <-> alpha-D-glucosamine 1-phosphate in the system. phosphoglucosamine mutase (EC 5.4.2.10), encoded by WP_002918370.1.
- acetyl-CoA + alpha-D-glucosamine 1-phosphate -> CoA + N-acetyl-alpha-D-glucosamine 1-phosphate + H+ in the system. glucosamine-1-phosphate N-acetyltransferase;glucosamine-1-phosphate acetyltransferase (EC 2.3.1.157), encoded by WP_040969925.1.
- N-acetyl-alpha-D-glucosamine 1-phosphate + H+ + UTP -> diphosphate + UDP-N-acetyl-alpha-D-glucosamine in the system. UDP-N-acetylglucosamine pyrophosphorylase;N-acetylglucosamine-1-phosphate uridylyltransferase;N-acetylglucosamine-1-phosphate uridyltransferase;UDP-N-acetylglucosamine diphosphorylase (EC 2.7.7.23), encoded by WP_040969925.1.
- phosphoenolpyruvate + UDP-N-acetyl-alpha-D-glucosamine -> phosphate + UDP-N-acetyl-alpha-D-glucosamine-enolpyruvate in the system. UDP-N-acetylglucosamine 1-carboxyvinyltransferase;UDP-N-acetylglucosamine enolpyruvyl transferase (EC 2.5.1.7), encoded by WP_008806645.1.
- NADPH + H+ + UDP-N-acetyl-alpha-D-glucosamine-enolpyruvate -> NADP+ + UDP-N-acetyl-alpha-D-muramate in the system. UDP-N-acetylenolpyruvylglucosamine reductase;UDP-N-acetylenolpyruvoylglucosamine reductase (EC 1.3.1.98), encoded by WP_012969181.1.
- ATP + L-alanyl-gamma-D-glutamyl-meso-diaminopimelate + UDP-N-acetyl-alpha-D-muramate -> ADP + H+ + phosphate + UDP-N-acetyl-alpha-D-muramoyl-L-alanyl-gamma-D-glutamyl-meso-2,6-diaminopimelate in the system. UDP-N-acetylmuramate--L-alanyl-gamma-D-glutamyl-meso-2,6-diaminoheptandioate ligase;UDP-N-acetylmuramate:L-alanyl-gamma-D-glutamyl-meso-diaminopimelate ligase (EC 6.3.2.45), encoded by WP_023296931.1.
- L-alanyl-gamma-D-glutamyl-meso-2,6-diaminopimeloyl-D-alanine + H2O -> D-alanine + L-alanyl-gamma-D-glutamyl-meso-diaminopimelate in the system. peptidoglycan LD-carboxypeptidase;muramoyltetrapeptide carboxypeptidase;L,D-carboxypeptidase (EC 3.4.17.13), encoded by WP_002909082.1 or WP_004201653.1 or WP_004222859.1 or WP_016161371.1.

Genes: WP_002909082.1, WP_004201653.1, WP_004222859.1, WP_016161371.1, WP_012542235.1, WP_008805827.1, WP_012968932.1, WP_008805041.1, WP_012967024.1, WP_008804634.1, WP_023296931.1, WP_002918370.1, WP_040969925.1, WP_012969181.1, WP_008806645.1, WP_012542447.1